Swainston2016 - Reconstruction of human metabolic network (Recon 2.2) (WalhoutLab/eFPA): Blood group synthesis
Organism: an organism or community that the file does not name
46 reactions and 11 genes.

- beta-D-galactosyl-(1->4)-beta-D-glucosyl-(1<->1)-N-acylsphingosine + UDP-N-acetyl-alpha-D-glucosamine(2-) → N-acetyl-beta-D-glucosaminyl-(1->3)-beta-D-galactosyl-(1->4)-beta-D-glucosylceramide + proton + UDP(3-) in the Golgi apparatus. UDP-GlcNAc:betaGal beta-1,3-N-acetylglucosaminyltransferase 5, encoded by HGNC:15684.
- N-acetyl-beta-D-glucosaminyl-(1->3)-beta-D-galactosyl-(1->4)-beta-D-glucosylceramide + UDP-D-galactose(2-) → Lc4Cer + proton + UDP(3-) in the Golgi apparatus. Beta galactosyltransferase (EC 2.4.1.86), no gene assigned. NOTES: general reaction - no gene association get NJ
- Lc4Cer + GDP-L-fucose(2-) → alpha-L-Fuc-(1->2)-beta-D-Gal-(1->3)-beta-D-GlcNAc-(1->4)-beta-D-Gal-(1->4)-beta-D-Glc-(1->1')-Cer + GDP(3-) + proton in the Golgi apparatus. Galactoside 2-alpha-L-fucosyltransferase 1 (EC 2.4.1.69), encoded by HGNC:4012.
- alpha-L-Fuc-(1->2)-beta-D-Gal-(1->3)-beta-D-GlcNAc-(1->4)-beta-D-Gal-(1->4)-beta-D-Glc-(1->1')-Cer + UDP-N-acetyl-D-galactosamine(2-) → alpha-D-GalNAc-(1->3)-[alpha-L-Fuc-(1->2)]-beta-D-Gal-(1->3)-beta-D-GlcNAc-(1->3)-beta-D-Gal-(1->4)-beta-D-Glc-(1->1')-Cer + proton + UDP(3-) in the Golgi apparatus. ABO blood group (transferase A, alpha 1-3-N-acetylgalactosaminyltransferase; transferase B, alpha 1-3-galactosyltransferase), encoded by HGNC:79.
- alpha-D-GalNAc-(1->3)-[alpha-L-Fuc-(1->2)]-beta-D-Gal-(1->3)-beta-D-GlcNAc-(1->3)-beta-D-Gal-(1->4)-beta-D-Glc-(1->1')-Cer + UDP-D-galactose(2-) → alpha-D-GalNAc-(1->3)-[alpha-L-Fuc-(1->2)]-beta-D-Gal-(1->3)-beta-D-GlcNAc-(1->3)-alpha-D-Gal-(1->4)-beta-D-Gal-(1->4)-beta-D-Glc-(1->1')-Cer + proton + UDP(3-) in the Golgi apparatus. UDP-GlcNAc:betaGal beta-1,3-N-acetylglucosaminyltransferase 3, Golgi apparatus, encoded by HGNC:13528.
- alpha-D-GalNAc-(1->3)-[alpha-L-Fuc-(1->2)]-beta-D-Gal-(1->3)-beta-D-GlcNAc-(1->3)-alpha-D-Gal-(1->4)-beta-D-Gal-(1->4)-beta-D-Glc-(1->1')-Cer + GDP-L-fucose(2-) → alpha-Fuc-(1->2)-[alpha-Fuc-(1->2)-beta-Gal-(1->3)-alpha-GalNAc-(1->3)]-beta-Gal-(1->4)-beta-GlcNAc-(1->3)-beta-Gal-(1->4)-beta-Glc-(1<->1')-Cer + GDP(3-) + proton in the Golgi apparatus. Galactoside 2-alpha-L-fucosyltransferase 1 (EC 2.4.1.69), encoded by HGNC:4012.
- alpha-Fuc-(1->2)-[alpha-Fuc-(1->2)-beta-Gal-(1->3)-alpha-GalNAc-(1->3)]-beta-Gal-(1->4)-beta-GlcNAc-(1->3)-beta-Gal-(1->4)-beta-Glc-(1<->1')-Cer + UDP-N-acetyl-D-galactosamine(2-) → alpha-GalNAc-(1->3)-[alpha-Fuc-(1->2)]-beta-Gal-(1->3)-alpha-GalNAc-(1->3)-[alpha-Fuc-(1->2)]-beta-Gal-(1->4)-beta-GlcNAc-(1->3)-beta-Gal-(1->4)-beta-Glc-(1->1')-Cer + proton + UDP(3-) in the Golgi apparatus. ABO blood group (transferase A, alpha 1-3-N-acetylgalactosaminyltransferase; transferase B, alpha 1-3-galactosyltransferase), encoded by HGNC:79.
- alpha-D-GalNAc-(1->3)-[alpha-L-Fuc-(1->2)]-beta-D-Gal-(1->3)-beta-D-GlcNAc-(1->3)-beta-D-Gal-(1->4)-beta-D-Glc-(1->1')-Cer + GDP-L-fucose(2-) → alpha-D-GalNAc-(1->3)-[alpha-L-Fuc-(1->2)]-beta-D-Gal-(1->3)-[alpha-L-Fuc-(1->4)]-beta-D-GlcNAc-(1->3)-beta-D-Gal-(1->4)-beta-D-Glc-(1->1')-Cer + GDP(3-) + proton in the Golgi apparatus. fucosyltransferase 3 (galactoside 3(4)-L-fucosyltransferase, Lewis blood group included) 1 (EC 2.4.1.65), encoded by HGNC:4014.
- alpha-L-Fuc-(1->2)-beta-D-Gal-(1->3)-beta-D-GlcNAc-(1->4)-beta-D-Gal-(1->4)-beta-D-Glc-(1->1')-Cer + UDP-D-galactose(2-) → alpha-D-Galp-(1->3)-[alpha-L-Fucp-(1->2)]-beta-D-Galp-(1->3)-beta-D-GlcpNAc-(1->3)-beta-D-Galp-(1->4)-beta-D-Glcp-(1->1')-Cer + proton + UDP(3-) in the Golgi apparatus. ABO blood group (transferase A, alpha 1-3-N-acetylgalactosaminyltransferase; transferase B, alpha 1-3-galactosyltransferase), encoded by HGNC:79.
- alpha-D-Galp-(1->3)-[alpha-L-Fucp-(1->2)]-beta-D-Galp-(1->3)-beta-D-GlcpNAc-(1->3)-beta-D-Galp-(1->4)-beta-D-Glcp-(1->1')-Cer + GDP-L-fucose(2-) → (Gal)3 (Glc)1 (GlcNAc)1 (LFuc)2 (Cer)1 + GDP(3-) + proton in the Golgi apparatus. fucosyltransferase 3 (galactoside 3(4)-L-fucosyltransferase, Lewis blood group included) 1 (EC 2.4.1.65), encoded by HGNC:4014.
- alpha-L-Fuc-(1->2)-beta-D-Gal-(1->3)-beta-D-GlcNAc-(1->4)-beta-D-Gal-(1->4)-beta-D-Glc-(1->1')-Cer + GDP-L-fucose(2-) → Leb glycolipid + GDP(3-) + proton in the Golgi apparatus. fucosyltransferase 3 (galactoside 3(4)-L-fucosyltransferase, Lewis blood group included) 1 (EC 2.4.1.65), encoded by HGNC:4014.
- Lc4Cer + GDP-L-fucose(2-) → Lea glycolipid + GDP(3-) + proton in the Golgi apparatus. fucosyltransferase 3 (galactoside 3(4)-L-fucosyltransferase, Lewis blood group included) 1 (EC 2.4.1.65), encoded by HGNC:4014.
- CMP-N-acetyl-beta-neuraminate(2-) + Lc4Cer → (Gal)3 (Glc)1 (GlcNAc)1 (Cer)1 + CMP(2-) + proton in the Golgi apparatus. ST3 beta-galactoside alpha-2,3-sialyltransferase 3 (EC 2.4.99.6), encoded by HGNC:10866.
- (Gal)3 (Glc)1 (GlcNAc)1 (Cer)1 + GDP-L-fucose(2-) → IV3-a-Neu5Ac,III4-a-Fuc-Lc4Cer + GDP(3-) + proton in the Golgi apparatus. fucosyltransferase 3 (galactoside 3(4)-L-fucosyltransferase, Lewis blood group included) 1 (EC 2.4.1.65), encoded by HGNC:4014.
- N-acetyl-beta-D-glucosaminyl-(1->3)-beta-D-galactosyl-(1->4)-beta-D-glucosylceramide + UDP-D-galactose(2-) → beta-D-galactosyl-(1->4)-N-acetyl-beta-D-glucosaminyl-(1->3)-beta-D-galactosyl-(1->4)-beta-D-glucosylceramide + proton + UDP(3-) in the Golgi apparatus. UDP-GlcNAc:betaGal beta-1,3-N-acetylglucosaminyltransferase 3, Golgi apparatus, encoded by HGNC:13528.
- beta-D-galactosyl-(1->4)-N-acetyl-beta-D-glucosaminyl-(1->3)-beta-D-galactosyl-(1->4)-beta-D-glucosylceramide + UDP-N-acetyl-alpha-D-glucosamine(2-) → N-acetyl-beta-D-glucosaminyl-(1->3)-beta-D-galactosyl-(1->4)-N-acetyl-beta-D-glucosaminyl-(1->3)-beta-D-galactosyl-(1->4)-beta-D-glucosylceramide + proton + UDP(3-) in the Golgi apparatus. UDP-GlcNAc:betaGal beta-1,3-N-acetylglucosaminyltransferase 1, encoded by HGNC:15629.
- N-acetyl-beta-D-glucosaminyl-(1->3)-beta-D-galactosyl-(1->4)-N-acetyl-beta-D-glucosaminyl-(1->3)-beta-D-galactosyl-(1->4)-beta-D-glucosylceramide + UDP-D-galactose(2-) → beta-D-Gal-(1->4)-beta-D-GlcNAc-(1->3)-beta-D-Gal-(1->4)-beta-D-GlcNAc-(1->3)-beta-D-Gal-(1->4)-beta-D-Glc-(1<->1')-Cer + proton + UDP(3-) in the Golgi apparatus. UDP-GlcNAc:betaGal beta-1,3-N-acetylglucosaminyltransferase 3, Golgi apparatus, encoded by HGNC:13528.
- beta-D-Gal-(1->4)-beta-D-GlcNAc-(1->3)-beta-D-Gal-(1->4)-beta-D-GlcNAc-(1->3)-beta-D-Gal-(1->4)-beta-D-Glc-(1<->1')-Cer + UDP-N-acetyl-alpha-D-glucosamine(2-) → beta-D-GlcNAc-(1->3)-[beta-D-Gal-(1->4)-beta-D-GlcNAc-(1->6)]-beta-D-Gal-(1->4)-beta-D-GlcNAc-(1->3)-beta-D-Gal-(1->4)-beta-D-Glc-(1<->1')-Cer + proton + UDP(3-) in the Golgi apparatus. UDP-GlcNAc:betaGal beta-1,3-N-acetylglucosaminyltransferase 1, encoded by HGNC:15629.
- beta-D-GlcNAc-(1->3)-[beta-D-Gal-(1->4)-beta-D-GlcNAc-(1->6)]-beta-D-Gal-(1->4)-beta-D-GlcNAc-(1->3)-beta-D-Gal-(1->4)-beta-D-Glc-(1<->1')-Cer + UDP-D-galactose(2-) → nLc8Cer + proton + UDP(3-) in the Golgi apparatus. UDP-GlcNAc:betaGal beta-1,3-N-acetylglucosaminyltransferase 3, Golgi apparatus, encoded by HGNC:13528.
- nLc8Cer + GDP-L-fucose(2-) → beta-D-Gal-(1->4)-beta-D-GlcNAc-(1->3)-[alpha-L-Fuc-(1->2)-beta-D-Gal-(1->4)-beta-D-GlcNAc-(1->6)]-beta-D-Gal-(1->4)-beta-D-GlcNAc-(1->3)-beta-D-Gal-(1->4)-beta-D-Glc-(1<->1')-Cer + GDP(3-) + proton in the Golgi apparatus. Alpha-(1,3)-fucosyltransferase (EC 2.4.1.152), encoded by HGNC:4020.
- beta-D-Gal-(1->4)-beta-D-GlcNAc-(1->3)-[alpha-L-Fuc-(1->2)-beta-D-Gal-(1->4)-beta-D-GlcNAc-(1->6)]-beta-D-Gal-(1->4)-beta-D-GlcNAc-(1->3)-beta-D-Gal-(1->4)-beta-D-Glc-(1<->1')-Cer + GDP-L-fucose(2-) → (Gal)4 (Glc)1 (GlcNAc)3 (LFuc)2 (Cer)1 + GDP(3-) + proton in the Golgi apparatus. Alpha-(1,3)-fucosyltransferase (EC 2.4.1.152), encoded by HGNC:4020.
- (Gal)4 (Glc)1 (GlcNAc)3 (LFuc)2 (Cer)1 + GDP-L-fucose(2-) → (Gal)4 (Glc)1 (GlcNAc)3 (LFuc)3 (Cer)1 + GDP(3-) + proton in the Golgi apparatus. Alpha-(1,3)-fucosyltransferase (EC 2.4.1.152), encoded by HGNC:4020.
- beta-D-Gal-(1->4)-beta-D-GlcNAc-(1->3)-beta-D-Gal-(1->4)-beta-D-GlcNAc-(1->3)-beta-D-Gal-(1->4)-beta-D-Glc-(1<->1')-Cer + GDP-L-fucose(2-) → alpha-L-Fuc-(1->2)-beta-D-Gal-(1->4)-beta-D-GlcNAc-(1->3)-beta-D-Gal-(1->4)-beta-D-GlcNAc-(1->3)-beta-D-Gal-(1->4)-beta-D-Glc-(1->1')-Cer + GDP(3-) + proton in the Golgi apparatus. Galactoside 2-alpha-L-fucosyltransferase 1 (EC 2.4.1.69), encoded by HGNC:4012.
- alpha-L-Fuc-(1->2)-beta-D-Gal-(1->4)-beta-D-GlcNAc-(1->3)-beta-D-Gal-(1->4)-beta-D-GlcNAc-(1->3)-beta-D-Gal-(1->4)-beta-D-Glc-(1->1')-Cer + UDP-N-acetyl-D-galactosamine(2-) → alpha-D-GalNAc-(1->3)-[alpha-L-Fuc-(1->2)]-beta-D-Gal-(1->4)-beta-D-GlcNAc-(1->3)-beta-D-Gal-(1->4)-beta-D-GlcNAc-(1->3)-beta-D-Gal-(1->4)-beta-D-Glc-(1->1')-Cer + proton + UDP(3-) in the Golgi apparatus. ABO blood group (transferase A, alpha 1-3-N-acetylgalactosaminyltransferase; transferase B, alpha 1-3-galactosyltransferase), encoded by HGNC:79.
- alpha-D-GalNAc-(1->3)-[alpha-L-Fuc-(1->2)]-beta-D-Gal-(1->4)-beta-D-GlcNAc-(1->3)-beta-D-Gal-(1->4)-beta-D-GlcNAc-(1->3)-beta-D-Gal-(1->4)-beta-D-Glc-(1->1')-Cer + UDP-D-galactose(2-) → (Gal)4 (GalNAc)1 (Glc)1 (GlcNAc)2 (LFuc)1 (Cer)1 + proton + UDP(3-) in the Golgi apparatus. UDP-GlcNAc:betaGal beta-1,3-N-acetylglucosaminyltransferase 3, Golgi apparatus, encoded by HGNC:13528.
- (Gal)4 (GalNAc)1 (Glc)1 (GlcNAc)2 (LFuc)1 (Cer)1 + GDP-L-fucose(2-) → (Gal)4 (GalNAc)1 (Glc)1 (GlcNAc)2 (LFuc)2 (Cer)1 + GDP(3-) + proton in the Golgi apparatus. Galactoside 2-alpha-L-fucosyltransferase 1 (EC 2.4.1.69), encoded by HGNC:4012.
- (Gal)4 (GalNAc)1 (Glc)1 (GlcNAc)2 (LFuc)2 (Cer)1 + UDP-N-acetyl-D-galactosamine(2-) → Type IIIAb + proton + UDP(3-) in the Golgi apparatus. ABO blood group (transferase A, alpha 1-3-N-acetylgalactosaminyltransferase; transferase B, alpha 1-3-galactosyltransferase), encoded by HGNC:79.
- alpha-L-Fuc-(1->2)-beta-D-Gal-(1->4)-beta-D-GlcNAc-(1->3)-beta-D-Gal-(1->4)-beta-D-GlcNAc-(1->3)-beta-D-Gal-(1->4)-beta-D-Glc-(1->1')-Cer + UDP-D-galactose(2-) → (Gal)4 (Glc)1 (GlcNAc)2 (LFuc)1 (Cer)1 + proton + UDP(3-) in the Golgi apparatus. ABO blood group (transferase A, alpha 1-3-N-acetylgalactosaminyltransferase; transferase B, alpha 1-3-galactosyltransferase), encoded by HGNC:79.
- alpha-L-Fuc-(1->2)-beta-D-Gal-(1->4)-beta-D-GlcNAc-(1->3)-beta-D-Gal-(1->4)-beta-D-GlcNAc-(1->3)-beta-D-Gal-(1->4)-beta-D-Glc-(1->1')-Cer + GDP-L-fucose(2-) → (Gal)3 (Glc)1 (GlcNAc)2 (LFuc)2 (Cer)1 + GDP(3-) + proton in the Golgi apparatus. Alpha-(1,3)-fucosyltransferase (EC 2.4.1.152), encoded by HGNC:4020.
- (Gal)3 (Glc)1 (GlcNAc)2 (LFuc)2 (Cer)1 + GDP-L-fucose(2-) → (Gal)3 (Glc)1 (GlcNAc)2 (LFuc)3 (Cer)1 + GDP(3-) + proton in the Golgi apparatus. Alpha-(1,3)-fucosyltransferase (EC 2.4.1.152), encoded by HGNC:4020.
- beta-D-Gal-(1->4)-beta-D-GlcNAc-(1->3)-beta-D-Gal-(1->4)-beta-D-GlcNAc-(1->3)-beta-D-Gal-(1->4)-beta-D-Glc-(1<->1')-Cer + GDP-L-fucose(2-) → V3Fuc-nLc6Cer + GDP(3-) + proton in the Golgi apparatus. Alpha-(1,3)-fucosyltransferase (EC 2.4.1.152), encoded by HGNC:4020.
- V3Fuc-nLc6Cer + GDP-L-fucose(2-) → V3Fuc,III3Fuc-nLc6Cer + GDP(3-) + proton in the Golgi apparatus. Alpha-(1,3)-fucosyltransferase (EC 2.4.1.152), encoded by HGNC:4020.
- beta-D-Gal-(1->4)-beta-D-GlcNAc-(1->3)-beta-D-Gal-(1->4)-beta-D-GlcNAc-(1->3)-beta-D-Gal-(1->4)-beta-D-Glc-(1<->1')-Cer + GDP-L-fucose(2-) → III3Fuc-nLc6Cer + GDP(3-) + proton in the Golgi apparatus. Alpha-(1,3)-fucosyltransferase (EC 2.4.1.152), encoded by HGNC:4020.
- beta-D-Gal-(1->4)-beta-D-GlcNAc-(1->3)-beta-D-Gal-(1->4)-beta-D-GlcNAc-(1->3)-beta-D-Gal-(1->4)-beta-D-Glc-(1<->1')-Cer + UDP-N-acetyl-alpha-D-glucosamine(2-) → beta-D-Gal-(1->4)-beta-D-GlcNAc-(1->3)-[beta-D-GlcNAc-(1->6)]-beta-D-Gal-(1->4)-beta-D-GlcNAc-(1->3)-beta-D-Gal-(1->4)-beta-D-Glc-(1<->1')-Cer + proton + UDP(3-) in the Golgi apparatus. N-acetyllactosaminide beta-1,6-N-acetylglucosaminyl-transferase (EC 2.4.1.150), encoded by HGNC:4204.
- beta-D-Gal-(1->4)-beta-D-GlcNAc-(1->3)-[beta-D-GlcNAc-(1->6)]-beta-D-Gal-(1->4)-beta-D-GlcNAc-(1->3)-beta-D-Gal-(1->4)-beta-D-Glc-(1<->1')-Cer + UDP-D-galactose(2-) → beta-D-Gal-(1->4)-beta-D-GlcNAc-(1->3)-[beta-D-Gal-(1->4)-beta-D-GlcNAc-(1->6)]-beta-D-Gal-(1->4)-beta-D-GlcNAc-(1->3)-beta-D-Gal-(1->4)-beta-D-Glc-(1<->1')-Cer + proton + UDP(3-) in the Golgi apparatus. UDP-GlcNAc:betaGal beta-1,3-N-acetylglucosaminyltransferase 3, Golgi apparatus, encoded by HGNC:13528.
- beta-D-Gal-(1->4)-beta-D-GlcNAc-(1->3)-[beta-D-Gal-(1->4)-beta-D-GlcNAc-(1->6)]-beta-D-Gal-(1->4)-beta-D-GlcNAc-(1->3)-beta-D-Gal-(1->4)-beta-D-Glc-(1<->1')-Cer + 2 GDP-L-fucose(2-) → alpha-L-Fuc-(1->2)-beta-D-Gal-(1->4)-beta-D-GlcNAc-(1->3)-[alpha-L-Fuc-(1->2)-beta-D-Gal-(1->4)-beta-D-GlcNAc-(1->6)]-beta-D-Gal-(1->4)-beta-D-GlcNAc-(1->3)-beta-D-Gal-(1->4)-beta-D-Glc-(1<->1')-Cer + 2 GDP(3-) + 2 proton in the Golgi apparatus. Galactoside 2-alpha-L-fucosyltransferase 1 (EC 2.4.1.69), encoded by HGNC:4012.
- alpha-L-Fuc-(1->2)-beta-D-Gal-(1->4)-beta-D-GlcNAc-(1->3)-[alpha-L-Fuc-(1->2)-beta-D-Gal-(1->4)-beta-D-GlcNAc-(1->6)]-beta-D-Gal-(1->4)-beta-D-GlcNAc-(1->3)-beta-D-Gal-(1->4)-beta-D-Glc-(1<->1')-Cer + 2 UDP-D-galactose(2-) → alpha-D-Gal-(1->3)-beta-D-Gal-(1->4)-[alpha-L-Fuc-(1->3)]-beta-D-GlcNAc-(1->3)-[alpha-D-Gal-(1->3)-beta-D-Gal-(1->4)-[alpha-L-Fuc-(1->3)]-beta-D-GlcNAc-(1->6)]-beta-D-Gal-(1->4)-beta-D-GlcNAc-(1->3)-beta-D-Gal-(1->4)-beta-D-Glc-(1<->1')-Cer + 2 proton + 2 UDP(3-) in the Golgi apparatus. ABO blood group (transferase A, alpha 1-3-N-acetylgalactosaminyltransferase; transferase B, alpha 1-3-galactosyltransferase), encoded by HGNC:79.
- CMP-N-acetyl-beta-neuraminate(2-) + beta-D-Gal-(1->4)-beta-D-GlcNAc-(1->3)-beta-D-Gal-(1->4)-beta-D-GlcNAc-(1->3)-beta-D-Gal-(1->4)-beta-D-Glc-(1<->1')-Cer → VI3NeuAc-nLc6Cer + CMP(2-) + proton in the Golgi apparatus. Type 2 lactosamine alpha-2,3-sialyltransferase, encoded by HGNC:18080.
- beta-D-galactosyl-(1->4)-N-acetyl-beta-D-glucosaminyl-(1->3)-beta-D-galactosyl-(1->4)-beta-D-glucosylceramide + GDP-L-fucose(2-) → Type IIH glycolipid + GDP(3-) + proton in the Golgi apparatus. Galactoside 2-alpha-L-fucosyltransferase 1 (EC 2.4.1.69), encoded by HGNC:4012.
- Type IIH glycolipid + UDP-D-galactose(2-) → (Gal)3 (Glc)1 (GlcNAc)1 (LFuc)1 (Cer)1 + proton + UDP(3-) in the Golgi apparatus. ABO blood group (transferase A, alpha 1-3-N-acetylgalactosaminyltransferase; transferase B, alpha 1-3-galactosyltransferase), encoded by HGNC:79.
- Type IIH glycolipid + UDP-N-acetyl-D-galactosamine(2-) → alpha-D-GalNAc-(1->3)-[alpha-L-Fuc-(1->2)]-beta-D-Gal-(1->3)-beta-D-GlcNAc-(1->3)-beta-D-Gal-(1->4)-beta-D-Glc-(1->1')-Cer + proton + UDP(3-) in the Golgi apparatus. ABO blood group (transferase A, alpha 1-3-N-acetylgalactosaminyltransferase; transferase B, alpha 1-3-galactosyltransferase), encoded by HGNC:79.
- Type IIH glycolipid + GDP-L-fucose(2-) → alpha-L-Fuc-(1->2)-beta-D-Gal-(1->4)-[alpha-L-Fuc-(1->3)]-beta-D-GlcNAc-(1->3)-beta-D-Gal-(1->4)-beta-D-Glc-(1->1')-Cer + GDP(3-) + proton in the Golgi apparatus. Alpha-(1,3)-fucosyltransferase (EC 2.4.1.152), encoded by HGNC:4020.
- beta-D-galactosyl-(1->4)-N-acetyl-beta-D-glucosaminyl-(1->3)-beta-D-galactosyl-(1->4)-beta-D-glucosylceramide + GDP-L-fucose(2-) → Lacto-N-fucopentaosyl III ceramide + GDP(3-) + proton in the Golgi apparatus. Alpha-(1,3)-fucosyltransferase (EC 2.4.1.152), encoded by HGNC:4020.
- CMP-N-acetyl-beta-neuraminate(2-) + beta-D-galactosyl-(1->4)-N-acetyl-beta-D-glucosaminyl-(1->3)-beta-D-galactosyl-(1->4)-beta-D-glucosylceramide → alpha-Neup5NAc-(2->3)-beta-D-Galp-(1->4)-beta-D-GlcpNAc-(1->3)-beta-D-Galp-(1->4)-beta-D-Glcp-(1<->1')-Cer + CMP(2-) in the Golgi apparatus. Type 2 lactosamine alpha-2,3-sialyltransferase (EC 2.4.99.10), encoded by HGNC:18080.
- alpha-Neup5NAc-(2->3)-beta-D-Galp-(1->4)-beta-D-GlcpNAc-(1->3)-beta-D-Galp-(1->4)-beta-D-Glcp-(1<->1')-Cer + GDP-L-fucose(2-) → alpha-Neu5Ac-(2->3)-beta-D-Gal (1->4)-[alpha-L-Fuc-(1->3)]-beta-D-GlcNAc-(1->3)-beta-D-Gal-(1->4)-beta-D-Glc-(1<->1')-Cer + GDP(3-) + proton in the Golgi apparatus. Alpha-(1,3)-fucosyltransferase (EC 2.4.1.152), encoded by HGNC:4020.
- alpha-Neup5NAc-(2->3)-beta-D-Galp-(1->4)-beta-D-GlcpNAc-(1->3)-beta-D-Galp-(1->4)-beta-D-Glcp-(1<->1')-Cer + CMP-N-acetyl-beta-neuraminate(2-) → 3,8-LD1 + CMP(2-) + 2 proton in the Golgi apparatus. Alpha-2,8-sialyltransferase 8E (EC 2.4.99.8), encoded by HGNC:17827.

Genes: HGNC:79, HGNC:15629, HGNC:13528, HGNC:15684, HGNC:4012, HGNC:4014, HGNC:4020, HGNC:4204, HGNC:10866, HGNC:18080, HGNC:17827